Benzoate degradation in Clostridium sp. SN20
Subsystem of 1776383.0 (lanl/friendlyNets), a genome-scale metabolic model of Clostridium sp. SN20. It holds 3 reactions and 4 genes.
The model file names no subsystems; reactions are grouped by the subsystem or pathway that their identifiers have in BiGG, VMH, KEGG or MetaCyc, so a group may be only a fragment of its pathway.

1. (S)-3-Hydroxybutanoyl-CoA:NADP+ oxidoreductase (rxn01452_c0), EC 1.1.1.157
   NADP + (S)-3-Hydroxybutyryl-CoA ⇌ NADPH + Acetoacetyl-CoA + H+  (cytosol)
   Genes: WP_268062511.1 or WP_268061319.1

2. Succinyl-CoA:3-oxoadipate CoA-transferase (rxn02143_c0), EC 2.8.3.6
   Succinyl-CoA + 3-Oxoadipate + 5 H+ ⇌ 3-Oxoadipyl-CoA + Succinate  (cytosol)
   Genes: WP_268062640.1

3. 4-Carboxymuconolactone carboxy-lyase (rxn02483_c0), EC 4.1.1.44
   4-Carboxymuconolactone + H+ → 3-oxoadipate-enol-lactone + CO2  (cytosol)
   Genes: WP_268061224.1